One subsystem of iFF708 (Sophlechim/Modelagem-in-silico-de-plataformas-microbianas-em-escala-gen-mica), a genome-scale metabolic model of Saccharomyces cerevisiae S288C: 9 reactions and 5 genes.

1. 2-methylcitrate dehydratase, EC 4.2.1.79
   homocitrate_C7H10O7 <-> but-1-ene-1,2,4-tricarboxylate_C7H8O6  (mitochondrion)

2. Homoaconitase, mitochondrial, EC 4.2.1.36
   homoisocitrate_C7H10O7 <-> but-1-ene-1,2,4-tricarboxylate_C7H8O6  (mitochondrion)
   Genes: LYS4

3. Homoisocitrate dehydrogenase, mitochondrial, EC 1.1.1.87
   homoisocitrate_C7H10O7 + NAD(+)_C21H27N7O14P2 <-> CO2_CO2 + NADH_C21H29N7O14P2 + 2-oxoadipate_C6H8O5  (mitochondrion)
   Genes: LYS12

4. Non-enzymatic reaction
   oxaloglutarate_C7H8O7 <-> CO2_CO2 + 2-oxoadipate_C6H8O5  (mitochondrion)

5. 2-aminoadipate transaminase, EC 2.6.1.39
   L-glutamate_C5H9NO4 + 2-oxoadipate_C6H8O5 <-> L-2-aminoadipate_C6H11NO4 + 2-oxoglutarate_C5H6O5  (cytosol)

6. L-aminoadipate-semialdehyde dehydrogenase, EC 1.2.1.31
   L-2-aminoadipate_C6H11NO4 + NADH_C21H29N7O14P2 + ATP_C10H16N5O13P3 -> diphosphate_H4O7P2 + NAD(+)_C21H27N7O14P2 + AMP_C10H14N5O7P + L-2-aminoadipate 6-semialdehyde_C6H11NO3  (cytosol)
   Genes: LYS2

7. Saccharopine dehydrogenase [NADP+, L-glutamate-forming], EC 1.5.1.10
   NADPH_C21H30N7O17P3 + L-glutamate_C5H9NO4 + L-2-aminoadipate 6-semialdehyde_C6H11NO3 <-> NADP(+)_C21H28N7O17P3 + L-saccharopine_C11H20N2O6  (cytosol)
   Genes: LYS9

8. Saccharopine dehydrogenase [NAD+, L-lysine-forming], EC 1.5.1.7
   L-saccharopine_C11H20N2O6 + NAD(+)_C21H27N7O14P2 <-> L-lysine_C6H14N2O2 + NADH_C21H29N7O14P2 + 2-oxoglutarate_C5H6O5  (cytosol)
   Genes: LYS1

9. L-aminoadipate-semialdehyde dehydrogenase, EC 1.2.1.31
   NADPH_C21H30N7O17P3 + L-2-aminoadipate_C6H11NO4 + ATP_C10H16N5O13P3 -> diphosphate_H4O7P2 + NADP(+)_C21H28N7O17P3 + AMP_C10H14N5O7P + L-2-aminoadipate 6-semialdehyde_C6H11NO3  (cytosol)
   Genes: LYS2

Subsystem: Lysine metabolism